B_adolescentis (behzadk/ParaGEM): Reactions with no subsystem
Organism: an organism or community that the file does not name
13 reactions and 8 genes.

1. 2-hydroxyhepta-2,4-diene-1,7-dioate isomerase (HHDDI_1)
   2-Hydroxyhepta-2-4-dienedioate <=> 2-Oxohept-3-ene-1,7-dioate  (cytosol)

2. Acetohydroxy acid isomeroreductase (KARA1i), EC 1.1.1.86
   (S)-2-Acetolactate + H+ + NADPH => (R)-2,3-Dihydroxy-3-methylbutanoate + NADP+  (cytosol)
   Genes: BAF38862_1 or BAF38863_1

3. 3-ketoacyl-CoA thiolase (KAT5), EC 2.3.1.9
   3-Oxododecanoyl-CoA + CoA => Acetyl-CoA + Decanoyl-CoA (n-C10:0CoA)  (cytosol)

4. Nicotinate phosphoribosyltransferase (NCTPPRT)
   Nicotinate D-ribonucleotide + Diphosphate <=> H+ + Nicotinate + 5-Phospho-alpha-D-ribose 1-diphosphate  (cytosol)
   Genes: BAF39009_1

5. Phosphoglycerate kinase (PGK_1)
   3-Phospho-D-glyceroyl phosphate + ADP <=> 3-Phospho-D-glycerate + ATP  (cytosol)
   Genes: BAF39616_1

6. Phosphoglycerate mutase (PGM_1), EC 5.4.2.12
   3-Phospho-D-glycerate <=> D-Glycerate 2-phosphate  (cytosol)
   Genes: BAF39650_1

7. PPGKr, EC 3.1.3.9
   D-Glucose 6-phosphate + H2O => D-Glucose + Phosphate  (cytosol)
   Genes: BAF39738_1

8. Phosphonate hydrogenase (periplasm) (PPTHpp)
   H2O + Phosphonate => H2 + Phosphate  (periplasm)
   Genes: BAF40329_1

9. SCYSSL (SCYSSL_1)
   2 Reduced glutathione + S-Sulfo-L-cysteine <=> L-Cysteine + Oxidized glutathione + H+ + Sulfite  (cytosol)

10. O succinylhomoserine lyase  L cysteine (SHSL1_1)
   L-Cysteine + O-Succinyl-L-homoserine => H+ + Succinate + L Cystathionine  (cytosol)

11. Cystathionine g lyase (CYSTGL_1)
   H2O + L Cystathionine => 2-Oxobutanoate + L-Cysteine + Ammonium  (cytosol)
   Genes: BAF39288_1

12. Biomass reaction (Growth)
   0.0002165 10-Formyltetrahydrofolate + 0.498716 L-Alanine + 0.0002165 S-Adenosyl-L-methionine + 0.28717 L-Arginine + 0.234029 L-Asparagine + 0.234029 L-Aspartate + 52.5472 ATP + 0.00505328 Calcium + 0.00505328 Chloride + 0.00055921 CoA + 9.70851e-05 Co2+ + 0.129616 CTP + 0.000688333 Cu2+ + 0.0889105 L-Cysteine + 0.0254033 DATP + 0.0262295 DCTP + 0.0262295 DGTP + 0.0254033 DTTP + 0.0002165 FAD + 0.00651927 Fe2+ + 0.00758041 Fe3+ + 0.255489 L-Glutamine + 0.255489 L-Glutamate + 0.59478 Glycine + 0.000970851 Glycerol teichoic acid n45 unlinked unsubstituted + 0.000970851 Glycerol teichoic acid n45 unlinked D ala substituted + 0.000970851 Glycerol teichoic acid n45 unlinked glucose substituted + 0.208826 GTP + 47.1848 H2O + 0.0919765 L-Histidine + 0.28206 L-Isoleucine + 0.189503 Potassium + 0.437399 L-Leucine + 4.85426e-05 Lipoteichoic acid n24 linked glucose substituted + 4.85426e-05 Lipoteichoic acid n24 linked N acetyl D glucosamine + 4.85426e-05 Lipoteichoic acid n24 linked D alanine substituted + 4.85426e-05 Lipoteichoic acid n24 linked unsubstituted + 0.333158 L-Lysine + 0.149206 L-Methionine + 0.00842213 Magnesium + 0.0002165 5,10-Methylenetetrahydrofolate + 0.000670858 Mn2+ + 9.70851e-05 Menaquinol 8 + 0.00177763 NAD+ + 0.00043397 NADP+ + 0.00970851 Peptidoglycan subunit of Bacillus subtilis + 0.179865 L-Phenylalanine + 0.214611 L-Proline + 0.0002165 Pyridoxal 5'-phosphate + 0.0002165 Riboflavin + 0.209502 L-Serine + 0.00421155 Sulfate + 0.0002165 5,6,7,8-Tetrahydrofolate + 0.0002165 Thiamine diphosphate + 0.246292 L-Threonine + 0.0551861 L-Tryptophan + 0.133876 L-Tyrosine + 0.139904 UTP + 0.410827 L-Valine + 0.00033106 Zinc => 52.3774 ADP + 52.3774 H+ + 52.3732 Phosphate + 0.751345 Diphosphate  (cytosol)

13. Succinyldiaminopimelate transaminase (SDPTAi), EC 2.6.1.17
   L-Glutamate + N-Succinyl-2-L-amino-6-oxoheptanedioate => 2-Oxoglutarate + N-Succinyl-LL-2,6-diaminoheptanedioate  (cytosol)